Pathway: Microbial metabolism in diverse environments - Marichromatium purpuratum
KEGG pathway mpur01120
Organism: Marichromatium purpuratum (Prokaryotes > Bacteria > other Gammaproteobacteria > Marichromatium)
The steps and any description are KEGG's general ones. This genome's genes are matched to them by orthology.
Only part of this genome's gene assignments is listed here.
Class: Pathway map

[Reductive pentose phosphate cycle (Calvin cycle) (module M00165, complete in this genome)]
1. CO2 + D-Ribulose 1,5-bisphosphate <=> 3-Phospho-D-glycerate. D-Ribulose 1,5-bisphosphate + CO2 + H2O <=> 2 3-Phospho-D-glycerate (R00024, EC 4.1.1.39). Catalysed by ribulose-bisphosphate carboxylase large chain: MARPU_13215, rbcL (MARPU_13580), rbcL (MARPU_15435); ribulose-bisphosphate carboxylase small chain: MARPU_13585, MARPU_15430, MARPU_15440.
2. 3-Phospho-D-glycerate <=> 3-Phospho-D-glyceroyl phosphate. ATP + 3-Phospho-D-glycerate <=> ADP + 3-Phospho-D-glyceroyl phosphate (R01512, EC 2.7.2.3). Catalysed by phosphoglycerate kinase: MARPU_13530.
3. 3-Phospho-D-glyceroyl phosphate <=> D-Glyceraldehyde 3-phosphate. D-Glyceraldehyde 3-phosphate + Orthophosphate + NAD+ <=> 3-Phospho-D-glyceroyl phosphate + NADH + H+ (R01061, EC 1.2.1.12). Catalysed by glyceraldehyde 3-phosphate dehydrogenase (phosphorylating): MARPU_13535.
4. D-Glyceraldehyde 3-phosphate <=> Glycerone phosphate (R01015, EC 5.3.1.1). Catalysed by triosephosphate isomerase (TIM): MARPU_04350.
5. D-Glyceraldehyde 3-phosphate + Glycerone phosphate <=> D-Fructose 1,6-bisphosphate. D-Fructose 1,6-bisphosphate <=> Glycerone phosphate + D-Glyceraldehyde 3-phosphate (R01068, EC 4.1.2.13). Catalysed by fructose-bisphosphate aldolase, class II: MARPU_13520.
6. D-Fructose 1,6-bisphosphate <=> D-Fructose 6-phosphate. D-Fructose 1,6-bisphosphate + H2O <=> D-Fructose 6-phosphate + Orthophosphate (R00762, EC 3.1.3.11). Catalysed by fructose-1,6-bisphosphatase I: MARPU_02205.
7. D-Fructose 6-phosphate + D-Glyceraldehyde 3-phosphate <=> D-Erythrose 4-phosphate + D-Xylulose 5-phosphate (R01067, EC 2.2.1.1). Catalysed by transketolase: MARPU_02930, MARPU_02935, MARPU_13540.
8. D-Erythrose 4-phosphate + Glycerone phosphate <=> Sedoheptulose 1,7-bisphosphate. Sedoheptulose 1,7-bisphosphate <=> Glycerone phosphate + D-Erythrose 4-phosphate (R01829, EC 4.1.2.13). Catalysed by fructose-bisphosphate aldolase, class II: MARPU_13520.
9. From the product of step 7: D-Erythrose 4-phosphate + D-Fructose 6-phosphate <=> Sedoheptulose 7-phosphate + D-Glyceraldehyde 3-phosphate. Sedoheptulose 7-phosphate + D-Glyceraldehyde 3-phosphate <=> D-Erythrose 4-phosphate + D-Fructose 6-phosphate (R08575, EC 2.2.1.2). Catalysed by transaldolase: MARPU_12310.
10. From the product of step 8: Sedoheptulose 1,7-bisphosphate <=> Sedoheptulose 7-phosphate. Reaction R01845.
11. Sedoheptulose 7-phosphate + D-Glyceraldehyde 3-phosphate <=> D-Ribose 5-phosphate + D-Xylulose 5-phosphate (R01641, EC 2.2.1.1). Catalysed by transketolase: MARPU_02930, MARPU_02935, MARPU_13540.
12. D-Ribose 5-phosphate <=> D-Ribulose 5-phosphate (R01056, EC 5.3.1.6). Catalysed by ribose 5-phosphate isomerase A: MARPU_01940.
13. From the product of step 11: D-Xylulose 5-phosphate <=> D-Ribulose 5-phosphate. D-Ribulose 5-phosphate <=> D-Xylulose 5-phosphate (R01529, EC 5.1.3.1). Catalysed by ribulose-phosphate 3-epimerase: MARPU_01600.
14. D-Ribulose 5-phosphate <=> D-Ribulose 1,5-bisphosphate. ATP + D-Ribulose 5-phosphate <=> ADP + D-Ribulose 1,5-bisphosphate (R01523, EC 2.7.1.19). Catalysed by phosphoribulokinase: MARPU_15005.

[Pentose phosphate pathway (Pentose phosphate cycle) (module M00004, complete in this genome)]
1. beta-D-Glucose 6-phosphate <=> D-Glucono-1,5-lactone 6-phosphate. beta-D-Glucose 6-phosphate + NADP+ <=> D-Glucono-1,5-lactone 6-phosphate + NADPH + H+ (R02736, EC 1.1.1.363, 1.1.1.49). Catalysed by glucose-6-phosphate 1-dehydrogenase: MARPU_08500, MARPU_15085. Alternatively: beta-D-Glucose 6-phosphate + NAD+ <=> D-Glucono-1,5-lactone 6-phosphate + NADH + H+ (R10907, EC 1.1.1.363). Catalysed by glucose-6-phosphate 1-dehydrogenase: MARPU_08500, MARPU_15085.
2. D-Glucono-1,5-lactone 6-phosphate <=> 6-Phospho-D-gluconate. D-Glucono-1,5-lactone 6-phosphate + H2O <=> 6-Phospho-D-gluconate (R02035, EC 3.1.1.31). Catalysed by 6-phosphogluconolactonase: MARPU_07235.
3. 6-Phospho-D-gluconate <=> D-Ribulose 5-phosphate. 6-Phospho-D-gluconate + NADP+ <=> D-Ribulose 5-phosphate + CO2 + NADPH + H+ (R01528, EC 1.1.1.44). Catalysed by 6-phosphogluconate dehydrogenase: MARPU_08495. Alternatively: 6-Phospho-D-gluconate + NAD+ <=> D-Ribulose 5-phosphate + CO2 + NADH + H+ (R10221, EC 1.1.1.343). Catalysed by 6-phosphogluconate dehydrogenase: MARPU_08495.
4. D-Ribulose 5-phosphate <=> D-Xylulose 5-phosphate. Reaction R01529 (MARPU_01600), as in step 13 of module M00165.
5. From the product of step 3: D-Ribulose 5-phosphate <=> D-Ribose 5-phosphate. Reaction R01056 (MARPU_01940), as in step 12 of module M00165.
6. D-Ribose 5-phosphate + D-Xylulose 5-phosphate <=> Sedoheptulose 7-phosphate + D-Glyceraldehyde 3-phosphate. Reaction R01641 (MARPU_02930, MARPU_02935, MARPU_13540), as in step 11 of module M00165.
7. Sedoheptulose 7-phosphate + D-Glyceraldehyde 3-phosphate <=> D-Erythrose 4-phosphate + D-Fructose 6-phosphate. Reaction R08575 (MARPU_12310), as in step 9 of module M00165.
8. D-Erythrose 4-phosphate + D-Xylulose 5-phosphate <=> D-Fructose 6-phosphate + D-Glyceraldehyde 3-phosphate. Reaction R01067 (MARPU_02930, MARPU_02935, MARPU_13540), as in step 7 of module M00165.
9. D-Fructose 6-phosphate <=> alpha-D-Glucose 6-phosphate. alpha-D-Glucose 6-phosphate <=> D-Fructose 6-phosphate (R13199, EC 5.3.1.9). Catalysed by glucose-6-phosphate isomerase: MARPU_15070.
10. alpha-D-Glucose 6-phosphate <=> beta-D-Glucose 6-phosphate (R02739, EC 5.1.3.15, 5.3.1.9). Catalysed by glucose-6-phosphate 1-epimerase: MARPU_01135; glucose-6-phosphate isomerase: MARPU_15070.

[Phosphate acetyltransferase-acetate kinase pathway, acetyl-CoA => acetate (module M00579, complete in this genome)]
1. Acetyl-CoA <=> Acetyl phosphate. Acetyl-CoA + Orthophosphate <=> CoA + Acetyl phosphate (R00230, EC 2.3.1.8). Catalysed by phosphate acetyltransferase: MARPU_01865.
2. Acetyl phosphate <=> Acetate. ATP + Acetate <=> ADP + Acetyl phosphate (R00315, EC 2.7.2.1). Catalysed by acetate kinase: MARPU_01870.

[CAM (Crassulacean acid metabolism), dark (module M00168, complete in this genome)]
1. Phosphoenolpyruvate + CO2 <=> Oxaloacetate. Orthophosphate + Oxaloacetate <=> H2O + Phosphoenolpyruvate + CO2 (R00345, EC 4.1.1.31). Catalysed by phosphoenolpyruvate carboxylase: MARPU_07305.
2. Oxaloacetate <=> (S)-Malate. (S)-Malate + NAD+ <=> Oxaloacetate + NADH + H+ (R00342, EC 1.1.1.37). Catalysed by malate dehydrogenase: MARPU_15675.

[CAM (Crassulacean acid metabolism), light (module M00169, complete in this genome)]
1. (S)-Malate <=> Pyruvate + CO2. (S)-Malate + NADP+ <=> Pyruvate + CO2 + NADPH + H+ (R00216, EC 1.1.1.40). Catalysed by malate dehydrogenase (oxaloacetate-decarboxylating)(NADP+): MARPU_03150, MARPU_15680.
2. Pyruvate <=> Phosphoenolpyruvate. ATP + Pyruvate + Orthophosphate <=> AMP + Phosphoenolpyruvate + Diphosphate (R00206, EC 2.7.9.1). Catalysed by pyruvate, orthophosphate dikinase: MARPU_10435.

[Reductive citrate cycle (Arnon-Buchanan cycle) (module M00173, partly present)]
1. Acetyl-CoA <=> Pyruvate. 2 Reduced ferredoxin + Acetyl-CoA + CO2 + 2 H+ <=> 2 Oxidized ferredoxin + Pyruvate + CoA (R01196, EC 1.2.7.1, 1.2.7.11). Catalysed by 2-oxoglutarate/2-oxoacid ferredoxin oxidoreductase subunit alpha: MARPU_13675; 2-oxoglutarate/2-oxoacid ferredoxin oxidoreductase subunit beta: MARPU_13670; pyruvate-ferredoxin/flavodoxin oxidoreductase: MARPU_05490, MARPU_10735. Alternatively: Pyruvate + CoA + Oxidized flavodoxin <=> Acetyl-CoA + CO2 + Reduced flavodoxin (R10866, EC 1.2.8.1). Catalysed by pyruvate-ferredoxin/flavodoxin oxidoreductase: MARPU_05490, MARPU_10735.
2. Pyruvate <=> Phosphoenolpyruvate. ATP + Pyruvate + H2O <=> AMP + Phosphoenolpyruvate + Orthophosphate (R00199, EC 2.7.9.2). Catalysed by pyruvate, water dikinase: MARPU_06535. Alternatively: Reaction R00206 (MARPU_10435), as in step 2 of module M00169.
3. Phosphoenolpyruvate <=> Oxaloacetate. Reaction R00345 (MARPU_07305), as in step 1 of module M00168.
- Alternative to steps 2-3: Pyruvate <=> Oxaloacetate. ATP + Pyruvate + HCO3- <=> ADP + Orthophosphate + Oxaloacetate (R00344, EC 6.4.1.1). Catalysed by pyruvate carboxylase subunit A: MARPU_11485; pyruvate carboxylase subunit B: MARPU_11480.
4. Oxaloacetate <=> (S)-Malate. Reaction R00342 (MARPU_15675), as in step 2 of module M00168.
5. (S)-Malate <=> Fumarate. (S)-Malate <=> Fumarate + H2O (R01082, EC 4.2.1.2). Catalysed by fumarate hydratase, class I: MARPU_05510.
6. Fumarate <=> Succinate. Quinone + Succinate <=> Hydroquinone + Fumarate (R02164, EC 1.3.5.1). Catalysed by succinate dehydrogenase flavoprotein subunit: sdhA (MARPU_00745), sdhA (MARPU_02475); succinate dehydrogenase iron-sulfur subunit: sdhB (MARPU_00740), sdhB (MARPU_02480); succinate dehydrogenase cytochrome b subunit: MARPU_02465; succinate dehydrogenase membrane anchor subunit: MARPU_02470.
7. Succinate <=> Succinyl-CoA. ATP + Succinate + CoA <=> ADP + Orthophosphate + Succinyl-CoA (R00405, EC 6.2.1.5). Catalysed by succinyl-CoA synthetase alpha subunit: MARPU_10390; succinyl-CoA synthetase beta subunit: sucC (MARPU_10395).
8. Succinyl-CoA <=> 2-Oxoglutarate. 2 Reduced ferredoxin + Succinyl-CoA + CO2 + 2 H+ <=> 2 Oxidized ferredoxin + 2-Oxoglutarate + CoA (R01197, EC 1.2.7.11, 1.2.7.3). Catalysed by 2-oxoglutarate/2-oxoacid ferredoxin oxidoreductase subunit alpha: MARPU_13675; 2-oxoglutarate/2-oxoacid ferredoxin oxidoreductase subunit beta: MARPU_13670.
9. 2-Oxoglutarate <=> Isocitrate. Isocitrate + NADP+ <=> 2-Oxoglutarate + CO2 + NADPH + H+ (R00267, EC 1.1.1.42). Catalysed by isocitrate dehydrogenase: MARPU_11610.
10. Isocitrate <=> cis-Aconitate. Isocitrate <=> cis-Aconitate + H2O (R01900, EC 4.2.1.3). Catalysed by aconitate hydratase: MARPU_11625.
11. cis-Aconitate <=> Citrate. Citrate <=> cis-Aconitate + H2O (R01325, EC 4.2.1.3). Catalysed by aconitate hydratase: MARPU_11625.
12. Citrate <=> (3S)-Citryl-CoA. Reaction R01322.
13. (3S)-Citryl-CoA <=> Oxaloacetate + Acetyl-CoA. Reaction R00354.

[Formaldehyde assimilation, serine pathway (module M00346, partly present)]
1. Glycine <=> L-Serine. 5,10-Methylenetetrahydrofolate + Glycine + H2O <=> Tetrahydrofolate + L-Serine (R00945, EC 2.1.2.1). Catalysed by glycine hydroxymethyltransferase: glyA (MARPU_05015), MARPU_10150.
2. L-Serine <=> Hydroxypyruvate. L-Serine + Glyoxylate <=> Hydroxypyruvate + Glycine (R00588, EC 2.6.1.45). Catalysed by alanine-glyoxylate transaminase / serine-glyoxylate transaminase / serine-pyruvate transaminase: MARPU_11885.
3. Hydroxypyruvate <=> D-Glycerate. D-Glycerate + NAD+ <=> Hydroxypyruvate + NADH + H+ (R01388, EC 1.1.1.29). Catalysed by glycerate dehydrogenase: MARPU_05880.
4. D-Glycerate <=> 2-Phospho-D-glycerate. D-Glycerate + ATP <=> 2-Phospho-D-glycerate + ADP (R08572, EC 2.7.1.165). Catalysed by glycerate 2-kinase: MARPU_02980.
5. 2-Phospho-D-glycerate <=> Phosphoenolpyruvate. 2-Phospho-D-glycerate <=> Phosphoenolpyruvate + H2O (R00658, EC 4.2.1.11). Catalysed by enolase 1/2/3: eno (MARPU_02640).
6. Phosphoenolpyruvate <=> Oxaloacetate. Reaction R00345 (MARPU_07305), as in step 1 of module M00168.
7. Oxaloacetate <=> (S)-Malate. Reaction R00342 (MARPU_15675), as in step 2 of module M00168.
8. (S)-Malate <=> L-Malyl-CoA. Reaction R01256.
9. L-Malyl-CoA <=> Glyoxylate. Reaction R00473.
10. Glyoxylate <=> Glycine. Reaction R00588 (MARPU_11885), as in step 2 of module M00346.

[Dimethylsulfoniopropionate (DMSP) degradation, demethylation pathway, DMSP => methanethiol (module M00990, partly present)]
1. S,S-Dimethyl-beta-propiothetin <=> 3-(Methylthio)propanoate. Reaction R10333.
2. 3-(Methylthio)propanoate <=> 3-(Methylthio)propanoyl-CoA. ATP + 3-(Methylthio)propanoate + CoA <=> AMP + Diphosphate + 3-(Methylthio)propanoyl-CoA (R10820, EC 6.2.1.44). Catalysed by 3-(methylthio)propionyl---CoA ligase: MARPU_08235.
3. 3-(Methylthio)propanoyl-CoA <=> 3-(Methylthio)acryloyl-CoA. 3-(Methylthio)propanoyl-CoA + Acceptor <=> 3-(Methylthio)acryloyl-CoA + Reduced acceptor (R11130, EC 1.3.99.41). Catalysed by 3-(methylsulfanyl)propanoyl-CoA dehydrogenase: MARPU_08250.
4. 3-(Methylthio)acryloyl-CoA <=> Methanethiol + Acetaldehyde. Reaction R10936.

[Further reactions]
- Acetyl-CoA <=> Malonyl-CoA. ATP + Acetyl-CoA + HCO3- <=> ADP + Orthophosphate + Malonyl-CoA (R00742, EC 6.4.1.2). Catalysed by acetyl-CoA carboxylase, biotin carboxylase subunit: MARPU_01090; acetyl-CoA carboxylase carboxyl transferase subunit alpha: MARPU_13485; acetyl-CoA carboxylase carboxyl transferase subunit beta: MARPU_06770; acetyl-CoA carboxylase biotin carboxyl carrier protein: MARPU_01095.
- Acetoacetyl-CoA <=> Acetyl-CoA. 2 Acetyl-CoA <=> CoA + Acetoacetyl-CoA (R00238, EC 2.3.1.9). Catalysed by acetyl-CoA C-acetyltransferase: MARPU_01375.
- 2-Hydroxymuconate <=> gamma-Oxalocrotonate (R03966, EC 5.3.2.6). Catalysed by 4-oxalocrotonate tautomerase: MARPU_09775.
- 4-Hydroxy-2-oxopentanoate <=> Pyruvate + Acetaldehyde. Acetaldehyde + Pyruvate <=> 4-Hydroxy-2-oxopentanoate (R00750, EC 4.1.3.39). Catalysed by 4-hydroxy 2-oxovalerate aldolase: MARPU_12420.
- 2-Hydroxy-5-methyl-cis,cis-muconate <=> 2-Oxo-5-methyl-cis-muconate (R05389, EC 5.3.2.6). Catalysed by 4-oxalocrotonate tautomerase: MARPU_09775.
- Acetoacetyl-CoA <=> (R)-3-Hydroxybutanoyl-CoA. (R)-3-Hydroxybutanoyl-CoA + NADP+ <=> Acetoacetyl-CoA + NADPH + H+ (R01977, EC 1.1.1.36). Catalysed by acetoacetyl-CoA reductase: MARPU_01390.
- Oxaloacetate + Acetyl-CoA <=> Citrate. Citrate + CoA <=> Acetyl-CoA + H2O + Oxaloacetate (R00351, EC 2.3.3.1, 2.3.3.5). Catalysed by citrate synthase: gltA (MARPU_12415), gltA (MARPU_15670); 2-methylcitrate synthase: MARPU_01245.
- Isocitrate <=> Oxalosuccinate. Isocitrate + NADP+ <=> Oxalosuccinate + NADPH + H+ (R01899, EC 1.1.1.42). Catalysed by isocitrate dehydrogenase: MARPU_11610.
- Oxalosuccinate <=> 2-Oxoglutarate. Oxalosuccinate <=> 2-Oxoglutarate + CO2 (R00268, EC 1.1.1.42). Catalysed by isocitrate dehydrogenase: MARPU_11610.
- 2-Oxoglutarate <=> L-Glutamate. L-Glutamate + NADP+ + H2O <=> 2-Oxoglutarate + Ammonia + NADPH + H+ (R00248, EC 1.4.1.13, 1.4.1.3). Catalysed by glutamate dehydrogenase (NAD(P)+): MARPU_00500; glutamate synthase (NADPH) large chain: MARPU_16465; glutamate synthase (NADPH) small chain: gltD (MARPU_16460).
- 5-Oxopentanoate <=> Glutarate. 5-Oxopentanoate + NAD+ + H2O <=> Glutarate + NADH + H+ (R02401, EC 1.2.1.20). Catalysed by succinate-semialdehyde dehydrogenase / glutarate-semialdehyde dehydrogenase: MARPU_04280.
- Phenylacetic acid <=> Phenylacetyl-CoA. ATP + Phenylacetic acid + CoA <=> AMP + Diphosphate + Phenylacetyl-CoA (R02539, EC 6.2.1.30). Catalysed by phenylacetate-CoA ligase: MARPU_13885, MARPU_13895.
- Acetate <=> Acetyl-CoA. ATP + Acetate + CoA <=> AMP + Diphosphate + Acetyl-CoA (R00235, EC 6.2.1.1). Catalysed by acetyl-CoA synthetase: MARPU_14615.
- 10-Formyltetrahydrofolate <=> 5,10-Methenyltetrahydrofolate. 5,10-Methenyltetrahydrofolate + H2O <=> 10-Formyltetrahydrofolate + H+ (R01655, EC 3.5.4.9). Catalysed by methylenetetrahydrofolate dehydrogenase (NADP+) / methenyltetrahydrofolate cyclohydrolase: MARPU_09665.
- 5,10-Methenyltetrahydrofolate <=> 5,10-Methylenetetrahydrofolate. 5,10-Methylenetetrahydrofolate + NADP+ <=> 5,10-Methenyltetrahydrofolate + NADPH (R01220, EC 1.5.1.5). Catalysed by methylenetetrahydrofolate dehydrogenase (NADP+) / methenyltetrahydrofolate cyclohydrolase: MARPU_09665.
- 5,10-Methylenetetrahydrofolate <=> 5-Methyltetrahydrofolate. 5-Methyltetrahydrofolate + NAD+ <=> 5,10-Methylenetetrahydrofolate + NADH + H+ (R07168, EC 1.5.1.54). Catalysed by methylenetetrahydrofolate reductase (NADH): MARPU_13560.
- (2R)-3-Sulfolactate <=> 3-Sulfopyruvate. (2R)-3-Sulfolactate + NAD+ <=> 3-Sulfopyruvate + NADH + H+ (R07136, EC 1.1.1.37). Catalysed by malate dehydrogenase: MARPU_15675.
- L-Aspartate <=> 4-Phospho-L-aspartate. ATP + L-Aspartate <=> ADP + 4-Phospho-L-aspartate (R00480, EC 2.7.2.4). Catalysed by aspartate kinase: MARPU_14735.
- 4-Phospho-L-aspartate <=> L-Aspartate 4-semialdehyde. L-Aspartate 4-semialdehyde + Orthophosphate + NADP+ <=> 4-Phospho-L-aspartate + NADPH + H+ (R02291, EC 1.2.1.11). Catalysed by aspartate-semialdehyde dehydrogenase: MARPU_06740.
- D-Fructose 6-phosphate <=> D-Fructose 1,6-bisphosphate. ATP + D-Fructose 6-phosphate <=> ADP + D-Fructose 1,6-bisphosphate (R00756, EC 2.7.1.11). Catalysed by ATP-dependent phosphofructokinase / diphosphate-dependent phosphofructokinase: MARPU_01895.
- Oxaloacetate <=> Phosphoenolpyruvate. ATP + Oxaloacetate <=> ADP + Phosphoenolpyruvate + CO2 (R00341, EC 4.1.1.49). Catalysed by phosphoenolpyruvate carboxykinase (ATP): MARPU_14650.
- Sulfate <=> Adenylyl sulfate. ATP + Sulfate <=> Diphosphate + Adenylyl sulfate (R00529, EC 2.7.7.4). Catalysed by bifunctional enzyme CysN/CysC: MARPU_09230; sulfate adenylyltransferase subunit 2: MARPU_09235.
- Adenylyl sulfate <=> 3'-Phosphoadenylyl sulfate. ATP + Adenylyl sulfate <=> ADP + 3'-Phosphoadenylyl sulfate (R00509, EC 2.7.1.25). Catalysed by bifunctional enzyme CysN/CysC: MARPU_09230.
- Sulfite <=> Protein-trisulfide. Protein-trisulfide + NAD+ + 3 H2O <=> Protein dithiol + Sulfite + NADH + H+ (R00861, EC 1.8.1.22). Catalysed by dissimilatory sulfite reductase alpha subunit: MARPU_10915; dissimilatory sulfite reductase beta subunit: MARPU_10910.
- Protein-trisulfide <=> Hydrogen sulfide. Hydrogen sulfide + Protein dithiol + 2 p-Benzoquinone <=> Protein-trisulfide + 2 Hydroquinone (R13227, EC 1.8.5.10). Catalysed by [DsrC]-trisulfide reductase subunit M: MARPU_10885; [DsrC]-trisulfide reductase subunit K: MARPU_10880.
- Thiosulfate <=> Tetrathionate. 2 Thiosulfate + 2 Ferricytochrome c <=> Tetrathionate + 2 Ferrocytochrome c (R00029, EC 1.8.2.2). Catalysed by thiosulfate dehydrogenase: MARPU_02550.
- Thiosulfate <=> Sulfate. Thiosulfate + 5 H2O + 8 Ferricytochrome c <=> 2 Sulfate + 8 Ferrocytochrome c + 10 H+ (R10151). Catalysed by L-cysteine S-thiosulfotransferase: MARPU_05465; L-cysteine S-thiosulfotransferase: MARPU_05470; S-sulfosulfanyl-L-cysteine sulfohydrolase: MARPU_05475; sulfur-oxidizing protein SoxZ: MARPU_13715.
- Hydrogen sulfide <=> Sulfur. Hydrogen sulfide + 2 Ferricytochrome c <=> Sulfur + 2 Ferrocytochrome c + 2 H+ (R09499, EC 1.8.2.3). Catalysed by sulfide dehydrogenase [flavocytochrome c] flavoprotein chain: MARPU_11175; cytochrome subunit of sulfide dehydrogenase: MARPU_11170.
- 2-Methylcitrate <=> (Z)-But-2-ene-1,2,3-tricarboxylate. 2-Methylcitrate <=> (Z)-But-2-ene-1,2,3-tricarboxylate + H2O (R04424, EC 4.2.1.79). Catalysed by 2-methylcitrate dehydratase: prpD (MARPU_01240).
- Acetaldehyde <=> Acetate. Acetaldehyde + NADP+ + H2O <=> Acetate + NADPH + H+ (R00711, EC 1.2.1.-). Catalysed by aldehyde dehydrogenase: MARPU_13640.
- Acetylene <=> Ethylene. Acetylene + Reduced ferredoxin + 2 H+ + ATP + H2O <=> Ethylene + Oxidized ferredoxin + ADP + Orthophosphate (R05496, EC 1.18.6.1). Catalysed by nitrogenase molybdenum-iron protein alpha chain: MARPU_03085; nitrogenase iron protein NifH: nifH (MARPU_03080); nitrogenase molybdenum-iron protein beta chain: MARPU_03090.
- Glycolate <=> Glyoxylate. Glycolate + Oxygen <=> Glyoxylate + Hydrogen peroxide (R00475, EC 1.1.3.15). Catalysed by glycolate dehydrogenase FAD-linked subunit: MARPU_03000; glycolate dehydrogenase FAD-binding subunit: glcE (MARPU_14065); glycolate dehydrogenase iron-sulfur subunit: MARPU_01970, glcF (MARPU_14060).
- Glycolate <=> Glyoxylate. Glycolate + Acceptor <=> Glyoxylate + Reduced acceptor (R00476, EC 1.1.99.14). Catalysed by glycolate dehydrogenase FAD-linked subunit: MARPU_03000; glycolate dehydrogenase FAD-binding subunit: glcE; glycolate dehydrogenase iron-sulfur subunit: MARPU_01970, glcF.
- Glycolate <=> Glyoxylate. Glycolate + NAD+ <=> Glyoxylate + NADH + H+ (R00717, EC 1.1.1.29). Catalysed by glycerate dehydrogenase: MARPU_05880.
- (S)-Malate <=> Glyoxylate. (S)-Malate + CoA <=> Acetyl-CoA + H2O + Glyoxylate (R00472, EC 2.3.3.9). Catalysed by malate synthase: MARPU_12235.
- Pyruvate <=> Phosphoenolpyruvate. ATP + Pyruvate <=> ADP + Phosphoenolpyruvate (R00200, EC 2.7.1.40). Catalysed by pyruvate kinase: MARPU_13525.
- Pyruvate <=> Acetyl-CoA. Pyruvate + CoA + NAD+ <=> Acetyl-CoA + CO2 + NADH + H+ (R00209, EC 1.2.1.104). Catalysed by pyruvate dehydrogenase E1 component: aceE (MARPU_06555); dihydrolipoyl dehydrogenase: MARPU_06545; pyruvate dehydrogenase E2 component (dihydrolipoyllysine-residue acetyltransferase): MARPU_06550.
- Succinate semialdehyde <=> Succinate. Succinate semialdehyde + NAD+ + H2O <=> Succinate + NADH + H+ (R00713, EC 1.2.1.16). Catalysed by succinate-semialdehyde dehydrogenase / glutarate-semialdehyde dehydrogenase: MARPU_04280.
- Succinate semialdehyde <=> Succinate. Succinate semialdehyde + NADP+ + H2O <=> Succinate + NADPH + H+ (R00714, EC 1.2.1.16, 1.2.1.79). Catalysed by succinate-semialdehyde dehydrogenase / glutarate-semialdehyde dehydrogenase: MARPU_04280.
- L-Glutamate <=> L-Glutamine. 2 L-Glutamate + NADP+ <=> L-Glutamine + 2-Oxoglutarate + NADPH + H+ (R00114, EC 1.4.1.13). Catalysed by glutamate synthase (NADPH) large chain: MARPU_16465; glutamate synthase (NADPH) small chain: gltD.
- L-Glutamate <=> 2-Oxoglutarate. L-Glutamate + NAD+ + H2O <=> 2-Oxoglutarate + Ammonia + NADH + H+ (R00243, EC 1.4.1.3). Catalysed by glutamate dehydrogenase (NAD(P)+): MARPU_00500.
- 2-Oxoglutarate <=> Succinyl-CoA. 2-Oxoglutarate + CoA + NAD+ <=> Succinyl-CoA + CO2 + NADH + H+ (R08549, EC 1.2.1.105). Catalysed by 2-oxoglutarate dehydrogenase E1 component: MARPU_12605; dihydrolipoyl dehydrogenase: MARPU_06545; 2-oxoglutarate dehydrogenase E2 component (dihydrolipoamide succinyltransferase): MARPU_12610.
- L-Glutamate <=> 4-Aminobutanoate. L-Glutamate <=> 4-Aminobutanoate + CO2 (R00261, EC 4.1.1.15). Catalysed by glutamate decarboxylase: MARPU_15615.
- L-Glutamate <=> L-Glutamyl-tRNA(Glu). tRNA(Glu) + L-Glutamate + ATP <=> L-Glutamyl-tRNA(Glu) + Diphosphate + AMP (R05578, EC 6.1.1.17). Catalysed by glutamyl-tRNA synthetase: gltX (MARPU_04675).
- L-Glutamyl-tRNA(Glu) <=> (S)-4-Amino-5-oxopentanoate. L-Glutamyl-tRNA(Glu) + NADPH + H+ <=> (S)-4-Amino-5-oxopentanoate + tRNA(Glu) + NADP+ (R04109, EC 1.2.1.70). Catalysed by glutamyl-tRNA reductase: MARPU_03585.
- (S)-4-Amino-5-oxopentanoate <=> 5-Aminolevulinate. 5-Aminolevulinate <=> (S)-4-Amino-5-oxopentanoate (R02272, EC 5.4.3.8). Catalysed by glutamate-1-semialdehyde 2,1-aminomutase: MARPU_01265.
- 5-Aminolevulinate <=> Porphobilinogen. 2 5-Aminolevulinate <=> Porphobilinogen + 2 H2O (R00036, EC 4.2.1.24). Catalysed by porphobilinogen synthase: MARPU_15785.
- Porphobilinogen <=> Hydroxymethylbilane. 4 Porphobilinogen + H2O <=> Hydroxymethylbilane + 4 Ammonia (R00084, EC 2.5.1.61). Catalysed by hydroxymethylbilane synthase: MARPU_12590.
- Hydroxymethylbilane <=> Uroporphyrinogen III. Hydroxymethylbilane <=> Uroporphyrinogen III + H2O (R03165, EC 4.2.1.75). Catalysed by uroporphyrinogen-III synthase: MARPU_12585.
- Uroporphyrinogen III <=> Precorrin 2. 2 S-Adenosyl-L-methionine + Uroporphyrinogen III <=> 2 S-Adenosyl-L-homocysteine + Precorrin 2 (R03194, EC 2.1.1.107). Catalysed by uroporphyrin-III C-methyltransferase / precorrin-2 dehydrogenase / sirohydrochlorin ferrochelatase: MARPU_12300.
- Precorrin 2 <=> Sirohydrochlorin. Precorrin 2 + NAD+ <=> Sirohydrochlorin + NADH + H+ (R03947, EC 1.3.1.76). Catalysed by uroporphyrin-III C-methyltransferase / precorrin-2 dehydrogenase / sirohydrochlorin ferrochelatase: MARPU_12300.
- Isocitrate <=> Glyoxylate. Isocitrate <=> Succinate + Glyoxylate (R00479, EC 4.1.3.1). Catalysed by isocitrate/methylisocitrate lyase: MARPU_03230.
- 3-Phospho-D-glycerate <=> 3-Phosphonooxypyruvate. 3-Phospho-D-glycerate + NAD+ <=> 3-Phosphonooxypyruvate + NADH + H+ (R01513, EC 1.1.1.95). Catalysed by D-3-phosphoglycerate dehydrogenase / 2-oxoglutarate reductase: MARPU_04645.
- D-Fructose 6-phosphate <=> D-Erythrose 4-phosphate. D-Fructose 6-phosphate + Orthophosphate <=> Acetyl phosphate + D-Erythrose 4-phosphate + H2O (R00761, EC 4.1.2.22). Catalysed by xylulose-5-phosphate/fructose-6-phosphate phosphoketolase: MARPU_04730.
- D-Fructose 6-phosphate <=> D-Fructose 1,6-bisphosphate. Diphosphate + D-Fructose 6-phosphate <=> Orthophosphate + D-Fructose 1,6-bisphosphate (R00764, EC 2.7.1.90). Catalysed by ATP-dependent phosphofructokinase / diphosphate-dependent phosphofructokinase: MARPU_01895.
- D-Ribose 5-phosphate <=> 5-Phospho-alpha-D-ribose 1-diphosphate. ATP + D-Ribose 5-phosphate <=> AMP + 5-Phospho-alpha-D-ribose 1-diphosphate (R01049, EC 2.7.6.1). Catalysed by ribose-phosphate pyrophosphokinase: MARPU_03605.
- Glutaconyl-1-CoA <=> Crotonoyl-CoA. Glutaconyl-1-CoA <=> Crotonoyl-CoA + CO2 (R03028, EC 1.3.8.6, 7.2.4.5). Catalysed by carboxybiotin decarboxylase: MARPU_07645.
- D-Lysine <=> 6-Amino-2-oxohexanoate. D-Lysine + 2-Oxo acid <=> 6-Amino-2-oxohexanoate + D-Amino acid (R02851, EC 2.6.1.21). Catalysed by D-alanine transaminase: MARPU_16700.
- L-Serine <=> O-Acetyl-L-serine. L-Serine + Acetyl-CoA <=> O-Acetyl-L-serine + CoA (R00586, EC 2.3.1.30). Catalysed by serine O-acetyltransferase: MARPU_13690.
- L-Serine <=> 5,10-Methylenetetrahydromethanopterin. L-Serine + 5,6,7,8-Tetrahydromethanopterin <=> 5,10-Methylenetetrahydromethanopterin + Glycine + H2O (R09099, EC 2.1.2.1). Catalysed by glycine hydroxymethyltransferase: glyA, MARPU_10150.
- 2-Phospho-D-glycerate <=> 3-Phospho-D-glycerate (R01518, EC 5.4.2.12). Catalysed by 2,3-bisphosphoglycerate-independent phosphoglycerate mutase: MARPU_11665.
- alpha-D-Glucose 6-phosphate <=> beta-D-Fructose 6-phosphate (R02740, EC 5.3.1.9). Catalysed by glucose-6-phosphate isomerase: MARPU_15070.
- 4-Hydroxybenzoate <=> Phenol. 4-Hydroxybenzoate <=> Phenol + CO2 (R01238, EC 4.1.1.61). Catalysed by flavin prenyltransferase: MARPU_12615.
- 4-Cresol <=> 4-Hydroxybenzaldehyde. 4-Cresol + 4 Oxidized azurin + H2O <=> 4-Hydroxybenzaldehyde + 4 Reduced azurin + 4 H+ (R02675, EC 1.17.9.1). Catalysed by 4-cresol dehydrogenase (hydroxylating) flavoprotein subunit: MARPU_05365.
- L-Aspartate 4-semialdehyde <=> (2S,4S)-4-Hydroxy-2,3,4,5-tetrahydrodipicolinate. L-Aspartate 4-semialdehyde + Pyruvate <=> (2S,4S)-4-Hydroxy-2,3,4,5-tetrahydrodipicolinate + H2O (R10147, EC 4.3.3.7). Catalysed by 4-hydroxy-tetrahydrodipicolinate synthase: MARPU_04435.
- Ammonia <=> L-Glutamine. ATP + L-Glutamate + Ammonia <=> ADP + Orthophosphate + L-Glutamine (R00253, EC 6.3.1.2). Catalysed by glutamine synthetase: glnA (MARPU_16620).
- Sulfite <=> Sulfate. Sulfite + Quinone + H2O <=> Sulfate + Hydroquinone (R11487, EC 1.8.5.6). Catalysed by sulfite dehydrogenase (quinone) subunit SoeA: MARPU_14905.
- Hydrogen sulfide <=> Polysulfide. n Hydrogen sulfide + n Quinone <=> Polysulfide + n Hydroquinone (R10152, EC 1.8.5.4). Catalysed by sulfide:quinone oxidoreductase: MARPU_12080, MARPU_13750, MARPU_16030.
- Nitrogen <=> Ammonia. 16 ATP + Nitrogen + 8 Reduced ferredoxin + 8 H+ + 16 H2O <=> 16 Orthophosphate + 16 ADP + 8 Oxidized ferredoxin + 2 Ammonia + Hydrogen (R05185, EC 1.18.6.1). Catalysed by nitrogenase molybdenum-iron protein alpha chain: MARPU_03085; nitrogenase iron protein NifH: nifH; nitrogenase molybdenum-iron protein beta chain: MARPU_03090.
- D-Glucose 1-phosphate <=> UDP-glucose. UTP + D-Glucose 1-phosphate <=> Diphosphate + UDP-glucose (R00289, EC 2.7.7.9). Catalysed by UTP--glucose-1-phosphate uridylyltransferase: MARPU_14815.
- UDP-glucose <=> UDP-glucuronate. UDP-glucose + H2O + 2 NAD+ <=> UDP-glucuronate + 2 NADH + 2 H+ (R00286, EC 1.1.1.22). Catalysed by UDPglucose 6-dehydrogenase: MARPU_03625.
- Trithionate <=> HSO3-. Trithionate + HO- + NAD+ + 2 H2O <=> 3 HSO3- + NADH + H+ (R00295, EC 1.8.1.22). Catalysed by dissimilatory sulfite reductase alpha subunit: MARPU_10915; dissimilatory sulfite reductase beta subunit: MARPU_10910.
- O-Phospho-L-serine <=> L-Serine. O-Phospho-L-serine + H2O <=> L-Serine + Orthophosphate (R00582, EC 3.1.3.3). Catalysed by phosphoserine phosphatase: MARPU_03210.
- D-Fructose <=> D-Fructose 1-phosphate. ATP + D-Fructose <=> ADP + D-Fructose 1-phosphate (R00866, EC 2.7.1.3). Catalysed by ketohexokinase: MARPU_01580.
- D-Fructose 1-phosphate <=> Glycerone phosphate. D-Fructose 1-phosphate <=> Glycerone phosphate + D-Glyceraldehyde (R02568, EC 4.1.2.13). Catalysed by fructose-bisphosphate aldolase, class II: MARPU_13520.
- beta-D-Glucose <=> beta-D-Glucose 6-phosphate. ATP + beta-D-Glucose <=> ADP + beta-D-Glucose 6-phosphate (R01600, EC 2.7.1.2). Catalysed by glucokinase: MARPU_02430.
- alpha-D-Glucose <=> alpha-D-Glucose 6-phosphate. ATP + alpha-D-Glucose <=> ADP + alpha-D-Glucose 6-phosphate (R01786, EC 2.7.1.2). Catalysed by glucokinase: MARPU_02430.
- D-Glucose 1-phosphate <=> alpha-D-Glucose 6-phosphate (R00959, EC 5.4.2.2). Catalysed by phosphoglucomutase: MARPU_03330.
- Benzoyl phosphate <=> Benzoate. Benzoyl phosphate + H2O <=> Benzoate + Orthophosphate (R01421, EC 3.6.1.7). Catalysed by acylphosphatase: MARPU_07915.
- Pyridoxamine <=> Pyridoxal. Pyridoxamine + H2O + Oxygen <=> Pyridoxal + Ammonia + Hydrogen peroxide (R01710, EC 1.4.3.5). Catalysed by pyridoxamine 5'-phosphate oxidase: MARPU_03235.
- Pyridoxine <=> Pyridoxal. Pyridoxine + Oxygen <=> Pyridoxal + Hydrogen peroxide (R01711, EC 1.4.3.5). Catalysed by pyridoxamine 5'-phosphate oxidase: MARPU_03235.
- O-Phospho-L-homoserine <=> L-Threonine. O-Phospho-L-homoserine + H2O <=> L-Threonine + Orthophosphate (R01466, EC 4.2.3.1). Catalysed by threonine synthase: MARPU_14590.
- L-Homoserine <=> L-Aspartate 4-semialdehyde. L-Homoserine + NAD+ <=> L-Aspartate 4-semialdehyde + NADH + H+ (R01773, EC 1.1.1.3). Catalysed by homoserine dehydrogenase: MARPU_08385.
- L-Homoserine <=> L-Aspartate 4-semialdehyde. L-Homoserine + NADP+ <=> L-Aspartate 4-semialdehyde + NADPH + H+ (R01775, EC 1.1.1.3). Catalysed by homoserine dehydrogenase: MARPU_08385.
- L-Homoserine <=> O-Succinyl-L-homoserine. Succinyl-CoA + L-Homoserine <=> CoA + O-Succinyl-L-homoserine (R01777, EC 2.3.1.46). Catalysed by homoserine O-succinyltransferase/O-acetyltransferase: MARPU_14915.
- (S)-Lactate <=> Pyruvate. (S)-Lactate + NAD+ <=> Pyruvate + NADH + H+ (R00703, EC 1.1.1.27). Catalysed by L-lactate dehydrogenase: MARPU_09305.
- N-Succinyl-LL-2,6-diaminoheptanedioate <=> LL-2,6-Diaminoheptanedioate. N-Succinyl-LL-2,6-diaminoheptanedioate + H2O <=> Succinate + LL-2,6-Diaminoheptanedioate (R02734, EC 3.5.1.18). Catalysed by succinyl-diaminopimelate desuccinylase: MARPU_04880.
- LL-2,6-Diaminoheptanedioate <=> meso-2,6-Diaminoheptanedioate (R02735, EC 5.1.1.7). Catalysed by diaminopimelate epimerase: dapF (MARPU_01180).
- meso-2,6-Diaminoheptanedioate <=> L-Lysine. meso-2,6-Diaminoheptanedioate <=> L-Lysine + CO2 (R00451, EC 4.1.1.20). Catalysed by diaminopimelate decarboxylase: MARPU_01190.
- 3-Hydroxy-3-(4-methylpent-3-en-1-yl)glutaryl-CoA <=> 7-Methyl-3-oxo-6-octenoyl-CoA. 3-Hydroxy-3-(4-methylpent-3-en-1-yl)glutaryl-CoA <=> 7-Methyl-3-oxo-6-octenoyl-CoA + Acetate (R08090, EC 4.1.3.4). Catalysed by hydroxymethylglutaryl-CoA lyase: MARPU_10075.
- O-Phospho-L-serine <=> 3-Phosphonooxypyruvate. O-Phospho-L-serine + 2-Oxoglutarate <=> 3-Phosphonooxypyruvate + L-Glutamate (R04173, EC 2.6.1.52). Catalysed by phosphoserine aminotransferase: MARPU_04640.
- 2,3,4,5-Tetrahydrodipicolinate <=> (2S,4S)-4-Hydroxy-2,3,4,5-tetrahydrodipicolinate. 2,3,4,5-Tetrahydrodipicolinate + NAD+ + H2O <=> (2S,4S)-4-Hydroxy-2,3,4,5-tetrahydrodipicolinate + NADH + H+ (R04198, EC 1.17.1.8). Catalysed by 4-hydroxy-tetrahydrodipicolinate reductase: MARPU_09845.
- 2,3,4,5-Tetrahydrodipicolinate <=> (2S,4S)-4-Hydroxy-2,3,4,5-tetrahydrodipicolinate. 2,3,4,5-Tetrahydrodipicolinate + NADP+ + H2O <=> (2S,4S)-4-Hydroxy-2,3,4,5-tetrahydrodipicolinate + NADPH + H+ (R04199, EC 1.17.1.8). Catalysed by 4-hydroxy-tetrahydrodipicolinate reductase: MARPU_09845.
- 2,3,4,5-Tetrahydrodipicolinate <=> N-Succinyl-2-L-amino-6-oxoheptanedioate. Succinyl-CoA + 2,3,4,5-Tetrahydrodipicolinate + H2O <=> CoA + N-Succinyl-2-L-amino-6-oxoheptanedioate (R04365, EC 2.3.1.117). Catalysed by 2,3,4,5-tetrahydropyridine-2,6-dicarboxylate N-succinyltransferase: dapD (MARPU_04890).
- N-Succinyl-LL-2,6-diaminoheptanedioate <=> N-Succinyl-2-L-amino-6-oxoheptanedioate. N-Succinyl-LL-2,6-diaminoheptanedioate + 2-Oxoglutarate <=> N-Succinyl-2-L-amino-6-oxoheptanedioate + L-Glutamate (R04475, EC 2.6.1.17). Catalysed by acetylornithine/N-succinyldiaminopimelate aminotransferase: MARPU_14685.
- Chloroacetic acid <=> Glycolate. Chloroacetic acid + H2O <=> Glycolate + Hydrochloric acid (R05287, EC 3.8.1.2). Catalysed by 2-haloacid dehalogenase: MARPU_09315.
- Biuret <=> Urea-1-carboxylate. Biuret + H2O <=> Urea-1-carboxylate + Ammonia (R05563, EC 3.5.1.84). Catalysed by biuret amidohydrolase: MARPU_08450.
- Trinitrotoluene <=> 4-Hydroxylamino-2,6-dinitrotoluene. Trinitrotoluene + 2 NADPH + 2 H+ <=> 4-Hydroxylamino-2,6-dinitrotoluene + 2 NADP+ + H2O (R08014, EC 1.-.-.-). Catalysed by nitroreductase / dihydropteridine reductase: MARPU_06040.
- 2,4-Diamino-6-nitrotoluene <=> 2,4-Diamino-6-hydroxylaminotoluene (R08034, EC 1.12.99.6). Catalysed by hydrogenase large subunit: MARPU_06470, MARPU_11465; hydrogenase small subunit: MARPU_06485, MARPU_11470; uptake hydrogenase large subunit: MARPU_00400.
- 2,4-Diamino-6-hydroxylaminotoluene <=> 2,4,6-Triaminotoluene (R08035, EC 1.8.1.22). Catalysed by dissimilatory sulfite reductase alpha subunit: MARPU_10915; dissimilatory sulfite reductase beta subunit: MARPU_10910.
- Trinitrotoluene <=> 4-Hydroxylamino-2,6-dinitrotoluene. Trinitrotoluene + 2 NADH + 2 H+ <=> 4-Hydroxylamino-2,6-dinitrotoluene + 2 NAD+ + H2O (R08017, EC 1.-.-.-). Catalysed by nitroreductase / dihydropteridine reductase: MARPU_06040.
- Trinitrotoluene <=> 2-Hydroxylamino-4,6-dinitrotoluene. Trinitrotoluene + 2 NADH + 2 H+ <=> 2-Hydroxylamino-4,6-dinitrotoluene + 2 NAD+ + H2O (R08042, EC 1.-.-.-). Catalysed by nitroreductase / dihydropteridine reductase: MARPU_06040.
- 2,4-Dimethylphenol <=> 4-Hydroxy-3-methylbenzaldehyde. 2,4-Dimethylphenol + 4 Oxidized azurin + H2O <=> 4-Hydroxy-3-methylbenzaldehyde + 4 Reduced azurin + 4 H+ (R11194, EC 1.17.9.1). Catalysed by 4-cresol dehydrogenase (hydroxylating) flavoprotein subunit: MARPU_05365.

[Other genes on the map]
- prpB (MARPU_01250): 2-methylisocitrate lyase [K03417; EC 4.1.3.30]

[Modules complete in this genome]
- Pentose phosphate pathway (Pentose phosphate cycle) (M00004)
- Pentose phosphate pathway, oxidative phase, glucose-6P => ribulose-5P (M00006)
- Pentose phosphate pathway, non-oxidative phase, fructose-6P => ribose-5P (M00007)
- Sulfur oxidation, SOX system, thiosulfate => sulfate (M00595)
- Phosphate acetyltransferase-acetate kinase pathway, acetyl-CoA => acetate (M00579)
- CAM (Crassulacean acid metabolism), dark (M00168)
- Reductive pentose phosphate cycle (Calvin cycle) (M00165)
- CAM (Crassulacean acid metabolism), light (M00169)
- Nitrogen fixation, nitrogen => ammonia (M00175)
- Sulfide oxidation, sulfide => sulfur (M00985)
- Methylcitrate cycle (M00982)
